Pathway: Fatty acid degradation - Acinetobacter sp. P1332
KEGG pathway acpz00071
Organism: Acinetobacter sp. P1332 (Prokaryotes > Bacteria > other Gammaproteobacteria > Acinetobacter)
Projected from a reference pathway through KEGG orthologs, so not all of it need apply to this organism.
Only part of this genome's gene assignments is listed here.
Class: Metabolism > Lipid metabolism

beta-Oxidation (module M00087, complete in this genome):
1) Palmitoyl-CoA => trans-Hexadec-2-enoyl-CoA. Reaction R01279.
2) trans-Hexadec-2-enoyl-CoA <=> (S)-3-Hydroxyhexadecanoyl-CoA. (S)-3-Hydroxyhexadecanoyl-CoA <=> trans-Hexadec-2-enoyl-CoA + H2O (R04738, EC 4.2.1.17). Catalysed by 3-hydroxyacyl-CoA dehydrogenase / enoyl-CoA hydratase / 3-hydroxybutyryl-CoA epimerase / enoyl-CoA isomerase: fadB (ACFN7Z_15960).
3) (S)-3-Hydroxyhexadecanoyl-CoA <=> 3-Oxopalmitoyl-CoA. (S)-3-Hydroxyhexadecanoyl-CoA + NAD+ <=> 3-Oxopalmitoyl-CoA + NADH + H+ (R04737, EC 1.1.1.35). Catalysed by 3-hydroxyacyl-CoA dehydrogenase / enoyl-CoA hydratase / 3-hydroxybutyryl-CoA epimerase / enoyl-CoA isomerase: fadB.
4) 3-Oxopalmitoyl-CoA <=> Tetradecanoyl-CoA + Acetyl-CoA. Tetradecanoyl-CoA + Acetyl-CoA <=> CoA + 3-Oxopalmitoyl-CoA (R03991, EC 2.3.1.16). Catalysed by acetyl-CoA acyltransferase: fadA (ACFN7Z_15965).
5) Tetradecanoyl-CoA => trans-Tetradec-2-enoyl-CoA. Reaction R03990.
6) trans-Tetradec-2-enoyl-CoA <=> (S)-3-Hydroxytetradecanoyl-CoA. (S)-3-Hydroxytetradecanoyl-CoA <=> trans-Tetradec-2-enoyl-CoA + H2O (R04740, EC 4.2.1.17). Catalysed by 3-hydroxyacyl-CoA dehydrogenase / enoyl-CoA hydratase / 3-hydroxybutyryl-CoA epimerase / enoyl-CoA isomerase: fadB.
7) (S)-3-Hydroxytetradecanoyl-CoA <=> 3-Oxotetradecanoyl-CoA. (S)-3-Hydroxytetradecanoyl-CoA + NAD+ <=> 3-Oxotetradecanoyl-CoA + NADH (R04739, EC 1.1.1.35). Catalysed by 3-hydroxyacyl-CoA dehydrogenase / enoyl-CoA hydratase / 3-hydroxybutyryl-CoA epimerase / enoyl-CoA isomerase: fadB.
8) 3-Oxotetradecanoyl-CoA <=> Lauroyl-CoA + Acetyl-CoA. Lauroyl-CoA + Acetyl-CoA <=> CoA + 3-Oxotetradecanoyl-CoA (R03858, EC 2.3.1.16). Catalysed by acetyl-CoA acyltransferase: fadA.
9) Lauroyl-CoA => 2-trans-Dodecenoyl-CoA. Reaction R03857.
10) 2-trans-Dodecenoyl-CoA <=> (S)-3-Hydroxydodecanoyl-CoA. (S)-3-Hydroxydodecanoyl-CoA <=> 2-trans-Dodecenoyl-CoA + H2O (R04170, EC 4.2.1.17). Catalysed by 3-hydroxyacyl-CoA dehydrogenase / enoyl-CoA hydratase / 3-hydroxybutyryl-CoA epimerase / enoyl-CoA isomerase: fadB.
11) (S)-3-Hydroxydodecanoyl-CoA <=> 3-Oxododecanoyl-CoA. (S)-3-Hydroxydodecanoyl-CoA + NAD+ <=> 3-Oxododecanoyl-CoA + NADH + H+ (R04741, EC 1.1.1.35). Catalysed by 3-hydroxyacyl-CoA dehydrogenase / enoyl-CoA hydratase / 3-hydroxybutyryl-CoA epimerase / enoyl-CoA isomerase: fadB.
12) 3-Oxododecanoyl-CoA <=> Decanoyl-CoA + Acetyl-CoA. Decanoyl-CoA + Acetyl-CoA <=> CoA + 3-Oxododecanoyl-CoA (R04742, EC 2.3.1.16). Catalysed by acetyl-CoA acyltransferase: fadA.
13) Decanoyl-CoA => trans-Dec-2-enoyl-CoA. Reaction R04754.
14) trans-Dec-2-enoyl-CoA <=> (S)-Hydroxydecanoyl-CoA. (S)-Hydroxydecanoyl-CoA <=> trans-Dec-2-enoyl-CoA + H2O (R04744, EC 4.2.1.17). Catalysed by 3-hydroxyacyl-CoA dehydrogenase / enoyl-CoA hydratase / 3-hydroxybutyryl-CoA epimerase / enoyl-CoA isomerase: fadB.
15) (S)-Hydroxydecanoyl-CoA <=> 3-Oxodecanoyl-CoA. Reaction R04743.
16) 3-Oxodecanoyl-CoA <=> Octanoyl-CoA + Acetyl-CoA. Octanoyl-CoA + Acetyl-CoA <=> CoA + 3-Oxodecanoyl-CoA (R03778, EC 2.3.1.16). Catalysed by acetyl-CoA acyltransferase: fadA.
17) Octanoyl-CoA => trans-Oct-2-enoyl-CoA. Reaction R03777.
18) trans-Oct-2-enoyl-CoA <=> (S)-3-Hydroxyoctanoyl-CoA. (S)-3-Hydroxyoctanoyl-CoA <=> trans-Oct-2-enoyl-CoA + H2O (R04746, EC 4.2.1.17). Catalysed by 3-hydroxyacyl-CoA dehydrogenase / enoyl-CoA hydratase / 3-hydroxybutyryl-CoA epimerase / enoyl-CoA isomerase: fadB.
19) (S)-3-Hydroxyoctanoyl-CoA <=> 3-Oxooctanoyl-CoA. (S)-3-Hydroxyoctanoyl-CoA + NAD+ <=> 3-Oxooctanoyl-CoA + NADH + H+ (R04745, EC 1.1.1.35). Catalysed by 3-hydroxyacyl-CoA dehydrogenase / enoyl-CoA hydratase / 3-hydroxybutyryl-CoA epimerase / enoyl-CoA isomerase: fadB.
20) 3-Oxooctanoyl-CoA <=> Hexanoyl-CoA + Acetyl-CoA. Hexanoyl-CoA + Acetyl-CoA <=> CoA + 3-Oxooctanoyl-CoA (R04747, EC 2.3.1.16). Catalysed by acetyl-CoA acyltransferase: fadA.
21) Hexanoyl-CoA => trans-Hex-2-enoyl-CoA. Reaction R04751.
22) trans-Hex-2-enoyl-CoA <=> (S)-Hydroxyhexanoyl-CoA. (S)-Hydroxyhexanoyl-CoA <=> trans-Hex-2-enoyl-CoA + H2O (R04749, EC 4.2.1.17). Catalysed by 3-hydroxyacyl-CoA dehydrogenase / enoyl-CoA hydratase / 3-hydroxybutyryl-CoA epimerase / enoyl-CoA isomerase: fadB.
23) (S)-Hydroxyhexanoyl-CoA <=> 3-Oxohexanoyl-CoA. (S)-Hydroxyhexanoyl-CoA + NAD+ <=> 3-Oxohexanoyl-CoA + NADH + H+ (R04748, EC 1.1.1.35). Catalysed by 3-hydroxyacyl-CoA dehydrogenase / enoyl-CoA hydratase / 3-hydroxybutyryl-CoA epimerase / enoyl-CoA isomerase: fadB.
24) 3-Oxohexanoyl-CoA <=> Butanoyl-CoA + Acetyl-CoA. Acetyl-CoA + Butanoyl-CoA <=> CoA + 3-Oxohexanoyl-CoA (R01177, EC 2.3.1.16, 2.3.1.9). Catalysed by acetyl-CoA C-acetyltransferase: ACFN7Z_08855; acetyl-CoA acyltransferase: fadA.
25) Butanoyl-CoA => Crotonoyl-CoA. Reaction R01175.
26) Crotonoyl-CoA <=> (S)-3-Hydroxybutanoyl-CoA. (S)-3-Hydroxybutanoyl-CoA <=> Crotonoyl-CoA + H2O (R03026, EC 4.2.1.17). Catalysed by 3-hydroxyacyl-CoA dehydrogenase / enoyl-CoA hydratase / 3-hydroxybutyryl-CoA epimerase / enoyl-CoA isomerase: fadB.
27) (S)-3-Hydroxybutanoyl-CoA <=> Acetoacetyl-CoA. (S)-3-Hydroxybutanoyl-CoA + NAD+ <=> Acetoacetyl-CoA + NADH + H+ (R01975, EC 1.1.1.35). Catalysed by 3-hydroxyacyl-CoA dehydrogenase / enoyl-CoA hydratase / 3-hydroxybutyryl-CoA epimerase / enoyl-CoA isomerase: fadB.
28) Acetoacetyl-CoA <=> Acetyl-CoA. 2 Acetyl-CoA <=> CoA + Acetoacetyl-CoA (R00238, EC 2.3.1.16, 2.3.1.9). Catalysed by acetyl-CoA C-acetyltransferase: ACFN7Z_08855; acetyl-CoA acyltransferase: fadA.

Further reactions:
(S)-3-Hydroxybutanoyl-CoA <=> (R)-3-Hydroxybutanoyl-CoA (R03276, EC 5.1.2.3). Catalysed by 3-hydroxyacyl-CoA dehydrogenase / enoyl-CoA hydratase / 3-hydroxybutyryl-CoA epimerase / enoyl-CoA isomerase: fadB.
cis,cis-3,6-Dodecadienoyl-CoA <=> trans,cis-Lauro-2,6-dienoyl-CoA (R04756, EC 5.3.3.8). Catalysed by 3-hydroxyacyl-CoA dehydrogenase / enoyl-CoA hydratase / 3-hydroxybutyryl-CoA epimerase / enoyl-CoA isomerase: fadB.

Modules complete in this genome:
beta-Oxidation (M00087)
